Cardiolipin Biosynthesis CL(12:0/i-15:0/18:0/20:0) (SMP0620852)

Organism: Rattus norvegicus
Category: Metabolite Pathway / Metabolic
Propagated by homology from SMP0193925

Description:
Cardiolipin (CL) is an important component of the inner mitochondrial membrane where it constitutes about 20% of the total lipid composition. It is essential for the optimal function of numerous enzymes that are involved in mitochondrial energy metabolism (Wikipedia). Cardiolipin biosynthesis occurs mainly in the mitochondria, but there also exists an alternative synthesis route for CDP-diacylglycerol that takes place in the endoplasmic reticulum. This second route may supplement this pathway. All membrane-localized enzymes are coloured dark green in the image. First, dihydroxyacetone phosphate (or glycerone phosphate) from glycolysis is used by the cytosolic enzyme glycerol-3-phosphate dehydrogenase [NAD(+)] to synthesize sn-glycerol 3-phosphate. Second, the mitochondrial outer membrane enzyme glycerol-3-phosphate acyltransferase esterifies an acyl-group to the sn-1 position of sn-glycerol 3-phosphate to form 1-acyl-sn-glycerol 3-phosphate (lysophosphatidic acid or LPA). Third, the enzyme 1-acyl-sn-glycerol-3-phosphate acyltransferase converts LPA into phosphatidic acid (PA or 1,2-diacyl-sn-glycerol 3-phosphate) by esterifying an acyl-group to the sn-2 position of the glycerol backbone. PA is then transferred to the inner mitochondrial membrane to continue cardiolipin synthesis. Fourth, magnesium-dependent phosphatidate cytidylyltransferase catalyzes the conversion of PA into CDP-diacylglycerol. Fifth, CDP-diacylglycerol--glycerol-3-phosphate 3-phosphatidyltransferase synthesizes phosphatidylglycerophosphate (PGP). Sixth, phosphatidylglycerophosphatase and protein-tyrosine phosphatase dephosphorylates PGP to form phosphatidylglycerol (PG). Last, cardiolipin synthase catalyzes the synthesis of cardiolipin by transferring a phosphatidyl group from a second CDP-diacylglycerol to PG. It requires a divalent metal cation cofactor.

References:
PMID 15057822, PMID 22673903, PMID 15489334, PMID 15632090